Organism: Rattus norvegicus
Category: Metabolic
Propagated by homology from PW021822

## Description
A triglyceride (TG, triacylglycerol, TAG, or triacylglyceride) is an ester derived from glycerol and three fatty acids. Triglycerides are the main constituents of body fat in humans and other animals, as well as vegetable fat. They are also present in the blood to enable the bidirectional transference of adipose fat and blood glucose from the liver, and are a major component of human skin oils (Wikipedia). De novo biosynthesis of triglycerides is also known as the phosphatidic acid pathway, and it is mainly associated with the liver and adipose tissue. All membrane-localized enzymes are coloured dark green in the image. First, dihydroxyacetone phosphate (or glycerone phosphate) from glycolysis is used by the cytosolic enzyme glycerol-3-phosphate dehydrogenase [NAD(+)] to synthesize sn-glycerol 3-phosphate. Second, the mitochondrial outer membrane enzyme glycerol-3-phosphate acyltransferase esterifies an acyl-group to the sn-1 position of sn-glycerol 3-phosphate to form 1-acyl-sn-glycerol 3-phosphate (lysophosphatidic acid or LPA). The next three steps are localized to the endoplasmic reticulum membrane. The enzyme 1-acyl-sn-glycerol-3-phosphate acyltransferase converts LPA into phosphatidic acid (1,2-diacyl-sn-glycerol 3-phosphate) by esterifying an acyl-group to the sn-2 position of the glycerol backbone. Next, magnesium-dependent phosphatidate phosphatase catalyzes the conversion of phosphatidic acid into diacylglycerol. Last, the enzyme diacylglycerol O-acyltransferase synthesizes triacylglycerol from diacylglycerol and a fatty acyl-CoA.

## Steps
1. NADH + Dihydroxyacetone phosphate + Hydrogen Ion => NAD + Glycerol 3-phosphate; catalyst: Glycerol-3-phosphate dehydrogenase [NAD(+)], cytoplasmic (Gpd1l)
2. Myristoleoyl-CoA + Glycerol 3-phosphate => Coenzyme A + LPA(14:1(9Z)/0:0); catalyst: Glycerol-3-phosphate acyltransferase 2, mitochondrial (Gpat2)
3. Transport: LPA(14:1(9Z)/0:0) [Mitochondrial Outer Membrane] => LPA(14:1(9Z)/0:0) [Endoplasmic Reticulum Membrane]
4. Linoleoyl-CoA + LPA(14:1(9Z)/0:0) => Coenzyme A + PA(14:1(9Z)/18:2(9Z,12Z)); catalyst: 1-acylglycerol-3-phosphate O-acyltransferase 1
5. Water + PA(14:1(9Z)/18:2(9Z,12Z)) => DG(14:1(9Z)/18:2(9Z,12Z)/0:0) + Phosphate; catalyst: Lipin 2
6. Linoleoyl-CoA + DG(14:1(9Z)/18:2(9Z,12Z)/0:0) => Coenzyme A + TG(14:1(9Z)/18:2(9Z,12Z)/18:2(9Z,12Z)); catalyst: Diacylglycerol O-acyltransferase (Dgat1)

## Linked pathways
Glycolysis via Dihydroxyacetone phosphate

## Proteins
Glycerol-3-phosphate dehydrogenase [NAD(+)] (Gpd1l, D3ZAP9); Glycerol-3-phosphate acyltransferase 2, mitochondrial (Gpat2, D3ZI76); 1-acylglycerol-3-phosphate O-acyltransferase 1; Lipin 2; Diacylglycerol O-acyltransferase 1 (Dgat1, Q9ERM3)

## Metabolites
Coenzyme A; DG(14:1(9Z)/18:2(9Z,12Z)/0:0); Dihydroxyacetone phosphate; Glycerol 3-phosphate; Hydrogen Ion; LPA(14:1(9Z)/0:0); Linoleoyl-CoA; Myristoleoyl-CoA; NAD; NADH; PA(14:1(9Z)/18:2(9Z,12Z)); Phosphate; TG(14:1(9Z)/18:2(9Z,12Z)/18:2(9Z,12Z)); Water

Pathway: De Novo Triacylglycerol Biosynthesis TG(14:1(9Z)/18:2(9Z,12Z)/18:2(9Z,12Z)) (SMP0088525, PW089544)